# Degradation of aromatic compounds - Rodentibacter caecimuris
KEGG pathway rhey01220
Organism: Rodentibacter caecimuris (Prokaryotes > Bacteria > other Gammaproteobacteria > Rodentibacter)
Genes are placed on KEGG's reference pathway by orthology. The organism may not use every step.
Class: Pathway map

Microorganisms are known to be capable of degrading diverse chemical substances including man-made chemicals in the environment that are mostly aromatic compounds. This diagram illustrates combination patterns of reaction modules for biodegradation of aromatic compounds, consisting of three main types of ring dihydroxylation modules, followed by meta- or ortho-cleavage modules, together with an optional preprocessing module for converting methyl group to carboxyl group on the aromatic ring.

Reactions:
2-Hydroxymuconate <=> gamma-Oxalocrotonate (R03966, EC 5.3.2.6). Catalysed by 4-oxalocrotonate tautomerase: FEE42_09505.
2-Hydroxy-5-methyl-cis,cis-muconate <=> 2-Oxo-5-methyl-cis-muconate (R05389, EC 5.3.2.6). Catalysed by 4-oxalocrotonate tautomerase: FEE42_09505.
